One subsystem of Oscillatoria-nigro-viridis (paromita98/RECONSTRUCTION-OF-GENOME-SCALE-METABOLIC-MODEL), a genome-scale metabolic model of an organism or community that the file does not name: 10 reactions and 6 genes.

reaction | equation | compartment | EC | gene rule | PMID
glutamate racemase | L-Glutamate <=> D-Glutamate | cytosol | 5.1.1.3 | NC_019729_1_2825040_2825834 | -
UDP-N-acetylmuramoyl-L-alanine:D-glutamate ligase(ADP-forming) | ATP + D-Glutamate + UDP-N-acetylmuramoyl-L-alanine => Phosphate + H+ + ADP + UDP-N-acetylmuramoyl-L-alanyl-D-glutamate | cytosol | 6.3.2.9 | NC_019729_1_4078062_4079351 | -
UDP-N-acetylmuramoyl-L-alanyl-D-glutamate:L-lysine gamma-ligase (ADP-forming) | ATP + L-Lysine + UDP-N-acetylmuramoyl-L-alanyl-D-glutamate => Phosphate + H+ + ADP + UDP-N-acetylmuramoyl-L-alanyl-D-glutamyl-L-lysine | cytosol | 6.3.2.7 | - | -
UDP-N-acetylmuramoyl-L-alanyl-D-glutamyl-L-lysine:alanyl-D-alanine ligase (ADP-forming) | ATP + Ala-Ala + UDP-N-acetylmuramoyl-L-alanyl-D-glutamyl-L-lysine => Phosphate + H+ + ADP + UDP-N-acetylmuramoyl-L-alanyl-D-glutamyl-L-lysyl-D-alanyl-D-alanine | cytosol | 6.3.2.10 | - | -
Phosphoenolpyruvate:UDP-N-acetyl-D-glucosamine 1-carboxyvinyl-transferase | Phosphoenolpyruvate + UDP-N-acetylglucosamine => Phosphate + UDP-N-acetylglucosamine enolpyruvate | cytosol | 2.5.1.7 | NC_019729_1_137125_138405 | -
UDP-N-acetylmuramate:NADP+ oxidoreductase | H+ + NADH + UDP-N-acetylglucosamine enolpyruvate => NAD + UDP-MurNAc | cytosol | 1.3.1.98, 1.1.1.158 | NC_019729_1_5848192_5847350 | -
UDP-N-acetylmuramate:L-alanine ligase (ADP-forming) | ATP + L-Alanine + UDP-MurNAc => Phosphate + H+ + ADP + UDP-N-acetylmuramoyl-L-alanine | cytosol | 6.3.2.8 | NC_019729_1_5849974_5848493 | -
UDP-N-acetylmuramate:NADP+ oxidoreductase | H+ + NADPH + UDP-N-acetylglucosamine enolpyruvate => NADP + UDP-MurNAc | cytosol | 1.3.1.98, 1.1.1.158 | NC_019729_1_5848192_5847350 | -
D-AlanineD-Alanine ligase (ADP-forming) | ATP + 2 D-Alanine => Phosphate + H+ + ADP + Ala-Ala | cytosol | 6.3.2.4 | NC_019729_1_1644160_1645224 | -
UDP-N-acetylmuramoyl-L-alanyl-D-glutamyl-meso-2,6-diaminoheptanedioate:D-alanyl-D-alanine ligase(ADP-forming) | ATP + Ala-Ala + UDP-N-acetylmuramoyl-L-alanyl-D-gamma-glutamyl-meso-2-6-diaminopimelate => Phosphate + H+ + ADP + UDP-N-acetylmuramoyl-L-alanyl-D-glutamyl-6-carboxy-L-lysyl-D-alanyl- D-alanine | cytosol | 6.3.2.10 | - | -

Subsystem: UDP-N-acetylmuramoyl-pentapeptide biosynthesis II (lysine-containing)